Generated by homology with MetaCyc database (JunGeng/Microbiota-D3), a genome-scale metabolic model of Phocaeicola plebeius DSM 17135: subsystems with one or two reactions (part 5 of 5)

xylitol degradation
- ATP + D-xylulose → ADP + H+ + D-xylulose 5-phosphate in the system. D-xylulokinase;xylulose kinase;D-xyulokinase;D-xylulose kinase (EC 2.7.1.17), encoded by BACPLE_RS00105 [WP_007557710.1].

xanthine and xanthosine salvage
- phosphate + xanthosine → alpha-D-ribose-1-phosphate + xanthine in the system. xanthosine phosphorylase;purine nucleoside phosphorylase (EC 2.4.2.1), encoded by BACPLE_RS07945 [WP_007560645.1]. PMID 11337031, 12180982.

pyrimidine ribonucleosides degradation
- phosphate + uridine ⇌ alpha-D-ribose-1-phosphate + uracil in the system. uridine phosphorylase (EC 2.4.2.2, 2.4.2.3), encoded by BACPLE_RS02235 [WP_007558523.1].

UDP-alpha-D-glucuronate biosynthesis (from UDP-glucose)
- UDP-alpha-D-glucose + 2 NAD+ + H2O → 2 NADH + 3 H+ + UDP-alpha-D-glucuronate in the system. UDP-glucose 6-dehydrogenase;UDP-glucose dehydrogenase (EC 1.1.1.22), encoded by BACPLE_RS03270 [WP_007558916.1] or BACPLE_RS03330 [WP_007558944.1].

UDP-alpha-D-galactose biosynthesis
- UDP-alpha-D-glucose ⇌ UDP-alpha-D-galactose in the system. UDP-glucose 4-epimerase;UDP-galactose 4-epimerase;UDP-D-glucose/UDP-D-galactose 4-epimerase;UDP-glucose-4-epimerase (EC 5.1.3.2), encoded by galE [WP_007561426.1].

colanic acid building blocks biosynthesis
- UDP-alpha-D-glucose ⇌ UDP-alpha-D-galactose in the system. UDP-glucose 4-epimerase;UDP-galactose 4-epimerase;UDP-D-glucose/UDP-D-galactose 4-epimerase;UDP-glucose-4-epimerase (EC 5.1.3.2), encoded by galE [WP_007561426.1].

UDP-N-acetyl-D-galactosamine biosynthesis I
- UDP-N-acetyl-alpha-D-glucosamine ⇌ UDP-N-acetyl-alpha-D-galactosamine in the system. UDP-N-acetylglucosamine C4-epimerase;UDP-N-acetylgalactosamine 4-epimerase;UDP-N-acetylglucosamine 4-epimerase;UDP-N-acetylglucosamine 4'-epimerase;UDP-N-acetyl-glucosamine 4-epimerase (EC 5.1.3.7), encoded by galE [WP_007561426.1].

L-ascorbate biosynthesis V
- UDP-alpha-D-glucuronate ⇌ UDP-alpha-D-galacturonate in the system. UDP-glucuronate 4-epimerase;UDP-D-glucuronic acid 4-epimerase (EC 5.1.3.6), encoded by BACPLE_RS04365 [WP_007559302.1].

UDP-alpha-D-galacturonate biosynthesis I (from UDP-D-glucuronate)
- UDP-alpha-D-glucuronate ⇌ UDP-alpha-D-galacturonate in the system. UDP-glucuronate 4-epimerase;UDP-D-glucuronic acid 4-epimerase (EC 5.1.3.6), encoded by BACPLE_RS04365 [WP_007559302.1].

propane degradation I
- propan-2-ol + NAD+ ⇌ acetone + NADH + H+ in the system. isopropanol dehydrogenase;propan-2-ol dehydrogenase, encoded by BACPLE_RS02945 [WP_007558792.1].

propane degradation II
- propan-2-ol + NAD+ ⇌ acetone + NADH + H+ in the system. isopropanol dehydrogenase;propan-2-ol dehydrogenase, encoded by BACPLE_RS02945 [WP_007558792.1].

NAD biosynthesis from 2-amino-3-carboxymuconate semialdehyde
- 2 H+ + 5-phospho-alpha-D-ribose 1-diphosphate + quinolinate → CO2 + beta-nicotinate D-ribonucleotide + diphosphate in the system. quinolinate phosphoribosyl transferase (decarboxylating);quinolinate phosphoribosyltransferase (decarboxylating);nicotinate-nucleotide pyrophosphorylase (EC 2.4.2.19), encoded by nadC [WP_007561694.1].

pyruvate fermentation to ethanol I
- acetyl-CoA + formate ⇌ CoA + pyruvate in the system. pyruvate formate-lyase;pyruvate formate lyase (EC 2.3.1.54), encoded by pflB [WP_007561245.1].

sucrose degradation V (sucrose alpha-glucosidase)
- D-glyceraldehyde 3-phosphate ⇌ glycerone phosphate in the system. triose phosphate isomerase;D-glyceraldehyde-3-phosphate aldose-ketose-isomerase;triosephosphate isomerase;triose-phosphate isomerase (EC 5.3.1.1), encoded by tpiA [WP_007564579.1].

Methanobacterium thermoautotrophicum biosynthetic metabolism
- ATP + hydrogencarbonate + pyruvate → ADP + oxaloacetate + H+ + phosphate in the system. pyruvate carboxylase (EC 6.4.1.1), encoded by accC [WP_007561313.1] or BACPLE_RS11315 [WP_007561997.1].

L-arginine degradation VI (arginase 2 pathway)
- (S)-1-pyrroline-5-carboxylate + NADH-P-OR-NOP + 2 H+ → NAD(P)+ + L-proline in the system. pyrroline-5-carboxylate reductase;PCA reductase (EC 1.5.1.2), encoded by WP_007564348.1.

L-ornithine degradation II (Stickland reaction)
- (S)-1-pyrroline-5-carboxylate + NADH-P-OR-NOP + 2 H+ → NAD(P)+ + L-proline in the system. pyrroline-5-carboxylate reductase;PCA reductase (EC 1.5.1.2), encoded by WP_007564348.1.

L-proline biosynthesis II (from arginine)
- (S)-1-pyrroline-5-carboxylate + NADH-P-OR-NOP + 2 H+ → NAD(P)+ + L-proline in the system. pyrroline-5-carboxylate reductase;PCA reductase (EC 1.5.1.2), encoded by WP_007564348.1.

4-amino-2-methyl-5-diphosphomethylpyrimidine biosynthesis
- 5-amino-1-(5-phospho-beta-D-ribosyl)imidazole + S-Adenosyl-L-methionine → 4-amino-2-methyl-5-(phosphooxymethyl)pyrimidine + carbon monoxide + 5'-deoxyadenosine + formate + L-methionine + 3 H+ in the system. phosphomethylpyrimidine synthase (EC 4.1.99.17), encoded by thiC [WP_007563918.1].
- 4-amino-2-methyl-5-(phosphooxymethyl)pyrimidine + ATP → ADP + 4-amino-2-methyl-5-(diphosphooxymethyl)pyrimidine in the system. 4-amino-2-methyl-5-phosphomethylpyrimidine kinase;HMP-P kinase;4-amino-2-methyl-5-hydroxymethylpyrimidine phosphate kinase;hydroxymethylpyrimidine phosphate (HMP-P) kinase (EC 2.7.4.7), encoded by thiD [WP_040312664.1].

4-amino-2-methyl-5-diphosphomethylpyrimidine biosynthesis (yeast)
- 4-amino-2-methyl-5-(phosphooxymethyl)pyrimidine + ATP → ADP + 4-amino-2-methyl-5-(diphosphooxymethyl)pyrimidine in the system. 4-amino-2-methyl-5-phosphomethylpyrimidine kinase;HMP-P kinase;4-amino-2-methyl-5-hydroxymethylpyrimidine phosphate kinase;hydroxymethylpyrimidine phosphate (HMP-P) kinase (EC 2.7.4.7), encoded by thiD [WP_040312664.1].
- 5-phospho-beta-D-ribosylamine + L-glutamate + diphosphate ⇌ L-glutamine + 5-phospho-alpha-D-ribose 1-diphosphate + H2O in the system. amidophosphoribosyltransferase;phosphoribosylpyrophosphate amidotransferase (EC 2.4.2.14), encoded by BACPLE_RS13960 [WP_007563075.1].

hydroxymethylpyrimidine salvage
- ATP + 4-amino-2-methyl-5-pyrimidinemethanol → ADP + 4-amino-2-methyl-5-(phosphooxymethyl)pyrimidine + H+ in the system. HMP kinase;4-amino-2-methyl-5-hydroxymethylpyrimidine kinase;hydroxymethylpyrimidine (HMP) kinase (EC 2.7.1.49), encoded by thiD [WP_040312664.1].
- 4-amino-2-methyl-5-(phosphooxymethyl)pyrimidine + ATP → ADP + 4-amino-2-methyl-5-(diphosphooxymethyl)pyrimidine in the system. 4-amino-2-methyl-5-phosphomethylpyrimidine kinase;HMP-P kinase;4-amino-2-methyl-5-hydroxymethylpyrimidine phosphate kinase;hydroxymethylpyrimidine phosphate (HMP-P) kinase (EC 2.7.4.7), encoded by thiD [WP_040312664.1].

L-cysteine biosynthesis IX (Trichomonas vaginalis)
- 2-oxoglutarate + 3-phospho-L-serine ⇌ 3-phosphooxypyruvate + L-glutamate in the system. phosphoserine transaminase;phosphoserine aminotransferase;3-phosphoserine aminotransferase (EC 2.6.1.52), encoded by serC [WP_007563976.1].
- 3-phospho-D-glycerate + NAD+ ⇌ 3-phosphooxypyruvate + NADH + H+ in the system. D-3-phosphoglycerate dehydrogenase (EC 1.1.1.95), encoded by BACPLE_RS16185 [WP_007563978.1].

PRPP biosynthesis
- ATP + ribose-5-phosphate ⇌ AMP + H+ + 5-phospho-alpha-D-ribose 1-diphosphate in the system. ribose-phosphate pyrophosphokinase;ribose-phosphate diphosphokinase (EC 2.7.6.1), encoded by BACPLE_RS15870 [WP_040313343.1].

L-threonine biosynthesis
- O-phospho-L-homoserine + H2O → phosphate + L-threonine in the system. threonine synthase (EC 4.2.3.1), encoded by thrC [WP_007562816.1].

L-threonine degradation V
- L-threonine → 2-oxobutanoate + ammonium in the system. L-threonine ammonia-lyase;threonine deaminase;threonine dehydratase;L-threonine deaminase (EC 4.3.1.19), encoded by ilvA [WP_007561408.1].

allopregnanolone biosynthesis
- NADPH + progesterone + H+ → 5-alpha-pregnane-3,20-dione + NADP+ in the system. 5alpha-progesterone reductase;progesterone 5alpha-reductase (EC 1.3.1.22), encoded by BACPLE_RS17805 [WP_040313449.1].

cardenolide biosynthesis
- NADPH + progesterone + H+ → 5-alpha-pregnane-3,20-dione + NADP+ in the system. 5alpha-progesterone reductase;progesterone 5alpha-reductase (EC 1.3.1.22), encoded by BACPLE_RS17805 [WP_040313449.1].

thiamine diphosphate biosynthesis IV (eukaryotes)
- 4-amino-2-methyl-5-(diphosphooxymethyl)pyrimidine + H+ + 4-methyl-5-(2-phosphooxyethyl)thiazole → diphosphate + thiamine phosphate in the system. TMP diphosphorylase;thiamine-phosphate diphosphorylase;thiamine monophosphate pyrophosphorylase;thiamine phosphate synthase (EC 2.5.1.3), encoded by WP_007563924.1 or thiD [WP_040312664.1].

thiamine salvage II
- 4-amino-2-methyl-5-(diphosphooxymethyl)pyrimidine + H+ + 4-methyl-5-(2-phosphooxyethyl)thiazole → diphosphate + thiamine phosphate in the system. TMP diphosphorylase;thiamine-phosphate diphosphorylase;thiamine monophosphate pyrophosphorylase;thiamine phosphate synthase (EC 2.5.1.3), encoded by WP_007563924.1 or thiD [WP_040312664.1].
- ATP + thiamine phosphate → ADP + thiamine diphosphate in the system. thiamine-monophosphate kinase;thiamine monophosphate kinase (EC 2.7.4.16), encoded by thiL [WP_007560647.1].

thiamine diphosphate biosynthesis I (E. coli)
- ATP + thiamine phosphate → ADP + thiamine diphosphate in the system. thiamine-monophosphate kinase;thiamine monophosphate kinase (EC 2.7.4.16), encoded by thiL [WP_007560647.1].

thiamine salvage I
- ATP + thiamine phosphate → ADP + thiamine diphosphate in the system. thiamine-monophosphate kinase;thiamine monophosphate kinase (EC 2.7.4.16), encoded by thiL [WP_007560647.1].

p-HBAD biosynthesis
- GDP-beta-L-fucose + O-methyl-4-O-[alpha-L-rhamnopyranosyl-(1rarr3)-2-O-methyl-alpha-L-rhamnopyranosyl]-hydroxybenzoate → O-methyl-4-O-[alpha-L-fucopyranosyl-(1rarr3)-alpha-L-rhamnopyranosyl-(1rarr3)-2-O-methyl-alpha-L-rhamnopyranosyl]-hydroxybenzoate + GDP + H+ in the system. O-methyl-4-O-[alpha-L-rhamnopyranosyl-(1rarr3)-2-O-methyl-alpha-L-rhamnopyranosyl]-hydroxybenzoate fucosyltransferase, encoded by BACPLE_RS04855 [WP_007559428.1].

dimycocerosyl triglycosyl phenolphthiocerol biosynthesis
- GDP-beta-L-fucose + CPD-18681 → CPD-18682 + GDP + H+ in the system. [alpha-L-rhamnopyranosyl-(1rarr3)-2-O-methyl-alpha-L-rhamnopyranosyl] dimycocerosyl phenol-phthiocerol fucosyltransferase, encoded by BACPLE_RS04855 [WP_007559428.1].

D-galactosamine and N-acetyl-D-galactosamine degradation
- ATP + D-tagatofuranose 6-phosphate → ADP + H+ + D-tagatofuranose 1,6-bisphosphate in the system. 6-phosphotagatose kinase;D-tagatose-6-phosphate kinase (EC 2.7.1.144), encoded by BACPLE_RS08150 [WP_007560735.1].
- D-tagatofuranose 1,6-bisphosphate → glycerone phosphate + D-glyceraldehyde 3-phosphate in the system. tagatose-1,6-bisphosphate aldolase;D-tagatose-1,6-bisphosphate aldolase;D-tagatose-1,6-diphosphate aldolase (EC 4.1.2.40), encoded by BACPLE_RS17290 [WP_007564322.1].

N-acetyl-D-galactosamine degradation
- ATP + D-tagatofuranose 6-phosphate → ADP + H+ + D-tagatofuranose 1,6-bisphosphate in the system. 6-phosphotagatose kinase;D-tagatose-6-phosphate kinase (EC 2.7.1.144), encoded by BACPLE_RS08150 [WP_007560735.1].
- D-tagatofuranose 1,6-bisphosphate → glycerone phosphate + D-glyceraldehyde 3-phosphate in the system. tagatose-1,6-bisphosphate aldolase;D-tagatose-1,6-bisphosphate aldolase;D-tagatose-1,6-diphosphate aldolase (EC 4.1.2.40), encoded by BACPLE_RS17290 [WP_007564322.1].

galactitol degradation
- ATP + D-tagatofuranose 6-phosphate → ADP + H+ + D-tagatofuranose 1,6-bisphosphate in the system. 6-phosphotagatose kinase;D-tagatose-6-phosphate kinase (EC 2.7.1.144), encoded by BACPLE_RS08150 [WP_007560735.1].
- D-tagatofuranose 1,6-bisphosphate → glycerone phosphate + D-glyceraldehyde 3-phosphate in the system. tagatose-1,6-bisphosphate aldolase;D-tagatose-1,6-bisphosphate aldolase;D-tagatose-1,6-diphosphate aldolase (EC 4.1.2.40), encoded by BACPLE_RS17290 [WP_007564322.1].

lactose and galactose degradation I
- ATP + D-tagatofuranose 6-phosphate → ADP + H+ + D-tagatofuranose 1,6-bisphosphate in the system. 6-phosphotagatose kinase;D-tagatose-6-phosphate kinase (EC 2.7.1.144), encoded by BACPLE_RS08150 [WP_007560735.1].
- D-tagatofuranose 1,6-bisphosphate → glycerone phosphate + D-glyceraldehyde 3-phosphate in the system. tagatose-1,6-bisphosphate aldolase;D-tagatose-1,6-bisphosphate aldolase;D-tagatose-1,6-diphosphate aldolase (EC 4.1.2.40), encoded by BACPLE_RS17290 [WP_007564322.1].

ethylene biosynthesis III (microbes)
- 2 H+ + 2 superoxide → hydrogen peroxide + oxygen in the system. superoxide dismutase (EC 1.15.1.1), encoded by BACPLE_RS17770 [WP_007564530.1].

GDP-glucose biosynthesis
- alpha-D-glucopyranose 1-phosphate ⇌ D-glucose-6-phosphate in the system. phosphoglucomutase;alpha-phosphoglucomutase (EC 5.4.2.2), encoded by BACPLE_RS12320 [WP_040313114.1].

UDP-alpha-D-glucose biosynthesis I
- alpha-D-glucopyranose 1-phosphate ⇌ D-glucose-6-phosphate in the system. phosphoglucomutase;alpha-phosphoglucomutase (EC 5.4.2.2), encoded by BACPLE_RS12320 [WP_040313114.1].

chitin biosynthesis
- alpha-D-glucopyranose 1-phosphate ⇌ D-glucose-6-phosphate in the system. phosphoglucomutase;alpha-phosphoglucomutase (EC 5.4.2.2), encoded by BACPLE_RS12320 [WP_040313114.1].
- D-glucose-6-phosphate ⇌ beta-D-fructofuranose 6-phosphate in the system. phosphohexose isomerase;phosphoglucose isomerase;glucose-6-phosphate isomerase;Glucose-6-phosphate isomerase;glucose 6-phosphate isomerase (EC 5.3.1.9), encoded by BACPLE_RS09330 [WP_007561189.1].

glucose and glucose-1-phosphate degradation
- alpha-D-glucopyranose 1-phosphate ⇌ D-glucose-6-phosphate in the system. phosphoglucomutase;alpha-phosphoglucomutase (EC 5.4.2.2), encoded by BACPLE_RS12320 [WP_040313114.1].

glycogen biosynthesis I (from ADP-D-Glucose)
- alpha-D-glucopyranose 1-phosphate ⇌ D-glucose-6-phosphate in the system. phosphoglucomutase;alpha-phosphoglucomutase (EC 5.4.2.2), encoded by BACPLE_RS12320 [WP_040313114.1].

glycogen biosynthesis III (from alpha-maltose 1-phosphate)
- alpha-D-glucopyranose 1-phosphate ⇌ D-glucose-6-phosphate in the system. phosphoglucomutase;alpha-phosphoglucomutase (EC 5.4.2.2), encoded by BACPLE_RS12320 [WP_040313114.1].

glycogen degradation I
- alpha-D-glucopyranose 1-phosphate ⇌ D-glucose-6-phosphate in the system. phosphoglucomutase;alpha-phosphoglucomutase (EC 5.4.2.2), encoded by BACPLE_RS12320 [WP_040313114.1].

glycogen degradation II
- alpha-D-glucopyranose 1-phosphate ⇌ D-glucose-6-phosphate in the system. phosphoglucomutase;alpha-phosphoglucomutase (EC 5.4.2.2), encoded by BACPLE_RS12320 [WP_040313114.1].

starch biosynthesis
- alpha-D-glucopyranose 1-phosphate ⇌ D-glucose-6-phosphate in the system. phosphoglucomutase;alpha-phosphoglucomutase (EC 5.4.2.2), encoded by BACPLE_RS12320 [WP_040313114.1].
- D-glucose-6-phosphate ⇌ beta-D-fructofuranose 6-phosphate in the system. phosphohexose isomerase;phosphoglucose isomerase;glucose-6-phosphate isomerase;Glucose-6-phosphate isomerase;glucose 6-phosphate isomerase (EC 5.3.1.9), encoded by BACPLE_RS09330 [WP_007561189.1].

starch degradation III
- alpha-D-glucopyranose 1-phosphate ⇌ D-glucose-6-phosphate in the system. phosphoglucomutase;alpha-phosphoglucomutase (EC 5.4.2.2), encoded by BACPLE_RS12320 [WP_040313114.1].

starch degradation V
- alpha-D-glucopyranose 1-phosphate ⇌ D-glucose-6-phosphate in the system. phosphoglucomutase;alpha-phosphoglucomutase (EC 5.4.2.2), encoded by BACPLE_RS12320 [WP_040313114.1].

streptomycin biosynthesis
- alpha-D-glucopyranose 1-phosphate ⇌ D-glucose-6-phosphate in the system. phosphoglucomutase;alpha-phosphoglucomutase (EC 5.4.2.2), encoded by BACPLE_RS12320 [WP_040313114.1].

sucrose biosynthesis II
- alpha-D-glucopyranose 1-phosphate ⇌ D-glucose-6-phosphate in the system. phosphoglucomutase;alpha-phosphoglucomutase (EC 5.4.2.2), encoded by BACPLE_RS12320 [WP_040313114.1].
- D-glucose-6-phosphate ⇌ beta-D-fructofuranose 6-phosphate in the system. phosphohexose isomerase;phosphoglucose isomerase;glucose-6-phosphate isomerase;Glucose-6-phosphate isomerase;glucose 6-phosphate isomerase (EC 5.3.1.9), encoded by BACPLE_RS09330 [WP_007561189.1].

sucrose degradation II (sucrose synthase)
- alpha-D-glucopyranose 1-phosphate ⇌ D-glucose-6-phosphate in the system. phosphoglucomutase;alpha-phosphoglucomutase (EC 5.4.2.2), encoded by BACPLE_RS12320 [WP_040313114.1].
- D-glucose-6-phosphate ⇌ beta-D-fructofuranose 6-phosphate in the system. phosphohexose isomerase;phosphoglucose isomerase;glucose-6-phosphate isomerase;Glucose-6-phosphate isomerase;glucose 6-phosphate isomerase (EC 5.3.1.9), encoded by BACPLE_RS09330 [WP_007561189.1].

sucrose degradation IV (sucrose phosphorylase)
- alpha-D-glucopyranose 1-phosphate ⇌ D-glucose-6-phosphate in the system. phosphoglucomutase;alpha-phosphoglucomutase (EC 5.4.2.2), encoded by BACPLE_RS12320 [WP_040313114.1].
- D-glucose-6-phosphate ⇌ beta-D-fructofuranose 6-phosphate in the system. phosphohexose isomerase;phosphoglucose isomerase;glucose-6-phosphate isomerase;Glucose-6-phosphate isomerase;glucose 6-phosphate isomerase (EC 5.3.1.9), encoded by BACPLE_RS09330 [WP_007561189.1].

trehalose degradation V
- alpha-D-glucopyranose 1-phosphate ⇌ D-glucose-6-phosphate in the system. phosphoglucomutase;alpha-phosphoglucomutase (EC 5.4.2.2), encoded by BACPLE_RS12320 [WP_040313114.1].

assimilatory sulfate reduction II
- ATP + H+ + sulfate ⇌ adenosine 5'-phosphosulfate + diphosphate in the system. sulfate adenylyltransferase;ATP sulfurylase (EC 2.7.7.4), encoded by cysD [WP_007559812.1] or WP_007559815.1.

assimilatory sulfate reduction III
- ATP + H+ + sulfate ⇌ adenosine 5'-phosphosulfate + diphosphate in the system. sulfate adenylyltransferase;ATP sulfurylase (EC 2.7.7.4), encoded by cysD [WP_007559812.1] or WP_007559815.1.

dissimilatory sulfate reduction I (to hydrogen sufide))
- ATP + H+ + sulfate ⇌ adenosine 5'-phosphosulfate + diphosphate in the system. sulfate adenylyltransferase;ATP sulfurylase (EC 2.7.7.4), encoded by cysD [WP_007559812.1] or WP_007559815.1.

dissimilatory sulfate reduction II (to thiosulfate)
- ATP + H+ + sulfate ⇌ adenosine 5'-phosphosulfate + diphosphate in the system. sulfate adenylyltransferase;ATP sulfurylase (EC 2.7.7.4), encoded by cysD [WP_007559812.1] or WP_007559815.1.

sulfite oxidation III
- ATP + H+ + sulfate ⇌ adenosine 5'-phosphosulfate + diphosphate in the system. sulfate adenylyltransferase;ATP sulfurylase (EC 2.7.7.4), encoded by cysD [WP_007559812.1] or WP_007559815.1.

peptidoglycan biosynthesis I (meso-diaminopimelate containing)
- UDP-N-acetyl-alpha-D-muramoyl-L-alanyl-gamma-D-glutamyl-meso-2,6-diaminopimeloyl-D-alanyl-D-alanine + di-trans,octa-cis-undecaprenyl phosphate → undecaprenyldiphospho-N-acetylmuramoyl-L-alanyl-gamma-D-glutamyl-meso-2,6-diaminopimeloyl-D-alanyl-D-alanine + UMP in the system. phospho-N-acetylmuramoyl-pentapeptide-transferase (EC 2.7.8.13), encoded by mraY [WP_007559929.1].
- undecaprenyldiphospho-N-acetylmuramoyl-L-alanyl-gamma-D-glutamyl-meso-2,6-diaminopimeloyl-D-alanyl-D-alanine + UDP-N-acetyl-alpha-D-glucosamine ⇌ ditrans,octacis-undecaprenyldiphospho-[(N-acetyl-beta-D-glucosaminyl)-(1,4)-]-N-acetyl-alpha-D-muramoyl-L-alanyl-gamma-D-glutamyl-meso-2,6-diaminopimeloyl-D-alanyl-D-alanine + H+ + UDP in the system. N-acetylglucosaminyl transferase (EC 2.4.1.227), encoded by murG [WP_007559923.1].

sulfoacetaldehyde degradation I
- acetyl-CoA + phosphate ⇌ acetyl phosphate + CoA in the system. phosphate acetyltransferase;phosphotransacetylase (EC 2.3.1.8), encoded by pta [WP_007558073.1].

sulfolactate degradation II
- acetyl-CoA + phosphate ⇌ acetyl phosphate + CoA in the system. phosphate acetyltransferase;phosphotransacetylase (EC 2.3.1.8), encoded by pta [WP_007558073.1].

1,5-anhydrofructose degradation
- D-glucose-6-phosphate ⇌ beta-D-fructofuranose 6-phosphate in the system. phosphohexose isomerase;phosphoglucose isomerase;glucose-6-phosphate isomerase;Glucose-6-phosphate isomerase;glucose 6-phosphate isomerase (EC 5.3.1.9), encoded by BACPLE_RS09330 [WP_007561189.1].
- D-mannose-6-phosphate ⇌ beta-D-fructofuranose 6-phosphate in the system. phosphomannose isomerase;mannose-6-phosphate isomerase (EC 5.3.1.8), encoded by BACPLE_RS13475 [WP_007562911.1].

D-sorbitol biosynthesis I
- D-glucose-6-phosphate ⇌ beta-D-fructofuranose 6-phosphate in the system. phosphohexose isomerase;phosphoglucose isomerase;glucose-6-phosphate isomerase;Glucose-6-phosphate isomerase;glucose 6-phosphate isomerase (EC 5.3.1.9), encoded by BACPLE_RS09330 [WP_007561189.1].

formaldehyde oxidation I
- D-glucose-6-phosphate ⇌ beta-D-fructofuranose 6-phosphate in the system. phosphohexose isomerase;phosphoglucose isomerase;glucose-6-phosphate isomerase;Glucose-6-phosphate isomerase;glucose 6-phosphate isomerase (EC 5.3.1.9), encoded by BACPLE_RS09330 [WP_007561189.1].

sucrose biosynthesis III
- D-glucose-6-phosphate ⇌ beta-D-fructofuranose 6-phosphate in the system. phosphohexose isomerase;phosphoglucose isomerase;glucose-6-phosphate isomerase;Glucose-6-phosphate isomerase;glucose 6-phosphate isomerase (EC 5.3.1.9), encoded by BACPLE_RS09330 [WP_007561189.1].

sucrose degradation III (sucrose invertase)
- D-glucose-6-phosphate ⇌ beta-D-fructofuranose 6-phosphate in the system. phosphohexose isomerase;phosphoglucose isomerase;glucose-6-phosphate isomerase;Glucose-6-phosphate isomerase;glucose 6-phosphate isomerase (EC 5.3.1.9), encoded by BACPLE_RS09330 [WP_007561189.1].

coenzyme A biosynthesis II (eukaryotic)
- H+ + (R)-4'-phosphopantothenoyl-L-cysteine → CO2 + 4'-phosphopantetheine in the system. phosphopantothenoylcysteine decarboxylase;4'-phosphopantothenoylcysteine decarboxylase (EC 4.1.1.36), encoded by coaBC [WP_007558362.1].
- ATP + 4'-phosphopantetheine + H+ → 3'-dephospho-CoA + diphosphate in the system. 4'-phosphopantetheine adenylyltransferase;pantetheine-phosphate adenylyltransferase;4'-phosphopantotheine adenylyltransferase (EC 2.7.7.3), encoded by coaD [WP_040312467.1].

4-aminobenzoate biosynthesis
- chorismate + L-glutamine ⇌ 4-amino-4-deoxychorismate + L-glutamate in the system. 4-amino-4-deoxychorismate synthase;aminodeoxychorismate synthase (EC 2.6.1.85), encoded by BACPLE_RS15575 [WP_007563700.1] or BACPLE_RS16140 [WP_040313355.1].

D-cycloserine biosynthesis
- acetyl-CoA + L-serine → O-acetyl-L-serine + CoA in the system. serine acetyltransferase;serine O-acetyltransferase (EC 2.3.1.30), encoded by BACPLE_RS06900 [WP_040312571.1].

L-cysteine biosynthesis VII (from S-sulfo-L-cysteine)
- acetyl-CoA + L-serine → O-acetyl-L-serine + CoA in the system. serine acetyltransferase;serine O-acetyltransferase (EC 2.3.1.30), encoded by BACPLE_RS06900 [WP_040312571.1].

seleno-amino acid biosynthesis (plants)
- acetyl-CoA + L-serine → O-acetyl-L-serine + CoA in the system. serine acetyltransferase;serine O-acetyltransferase (EC 2.3.1.30), encoded by BACPLE_RS06900 [WP_040312571.1].

2'-deoxymugineic acid phytosiderophore biosynthesis
- ATP + L-methionine + H2O → diphosphate + phosphate + S-Adenosyl-L-methionine in the system. methionine adenosyltransferase;S-adenosylmethionine synthetase;S-adenosylmethionine synthase (EC 2.5.1.6), encoded by metK [WP_007559587.1].

L-methionine degradation I (to L-homocysteine)
- ATP + L-methionine + H2O → diphosphate + phosphate + S-Adenosyl-L-methionine in the system. methionine adenosyltransferase;S-adenosylmethionine synthetase;S-adenosylmethionine synthase (EC 2.5.1.6), encoded by metK [WP_007559587.1].

S-adenosyl-L-methionine biosynthesis
- ATP + L-methionine + H2O → diphosphate + phosphate + S-Adenosyl-L-methionine in the system. methionine adenosyltransferase;S-adenosylmethionine synthetase;S-adenosylmethionine synthase (EC 2.5.1.6), encoded by metK [WP_007559587.1].

S-adenosyl-L-methionine cycle II
- ATP + L-methionine + H2O → diphosphate + phosphate + S-Adenosyl-L-methionine in the system. methionine adenosyltransferase;S-adenosylmethionine synthetase;S-adenosylmethionine synthase (EC 2.5.1.6), encoded by metK [WP_007559587.1].

ethylene biosynthesis I (plants)
- ATP + L-methionine + H2O → diphosphate + phosphate + S-Adenosyl-L-methionine in the system. methionine adenosyltransferase;S-adenosylmethionine synthetase;S-adenosylmethionine synthase (EC 2.5.1.6), encoded by metK [WP_007559587.1].

omega-sulfo-II-dihydromenaquinone-9 biosynthesis
- omega-hydroxy-beta-dihydromenaquinone-9 + 3'-phosphoadenylyl-sulfate → adenosine 3',5'-bisphosphate + omega-sulfo-beta-dihydromenaquinone-9 + H+ in the system. omega-hydroxy-beta-dihydromenaquinone-9  sulfotransferase, encoded by BACPLE_RS05910 [WP_007559819.1]. PMID 18928249.

NAD salvage pathway II (PNC IV cycle)
- beta-nicotinamide D-ribonucleotide + H2O → ammonium + beta-nicotinate D-ribonucleotide in the system. NMN amidohydrolase (EC 3.5.1.42), encoded by BACPLE_RS01500 [WP_007558237.1].

NAD salvage pathway I (PNC VI cycle)
- ATP + nicotinate + 5-phospho-alpha-D-ribose 1-diphosphate + H2O → ADP + beta-nicotinate D-ribonucleotide + diphosphate + phosphate in the system. nicotinate phosphoribosyltransferase;nicotinate phosphoribosyl transferase (EC 6.3.4.21), encoded by pncB [WP_007560762.1].

NAD salvage pathway V (PNC V cycle)
- ATP + nicotinate + 5-phospho-alpha-D-ribose 1-diphosphate + H2O → ADP + beta-nicotinate D-ribonucleotide + diphosphate + phosphate in the system. nicotinate phosphoribosyltransferase;nicotinate phosphoribosyl transferase (EC 6.3.4.21), encoded by pncB [WP_007560762.1].

aliphatic glucosinolate biosynthesis, side chain elongation cycle
- Amino-Acids-20 + 6-(methylsulfanyl)-2-oxohexanoate ⇌ 2-Oxo-carboxylates + L-dihomomethionine in the system. 2-oxo-6-methylthiohexanoate aminotransferase, encoded by BACPLE_RS15045 [WP_007563491.1].

NAD phosphorylation and dephosphorylation
- ATP + NAD+ → ADP + NADP+ + H+ in the system. NAD kinase;NAD(+) kinase (EC 2.7.1.23), encoded by WP_040313435.1.

NAD phosphorylation and transhydrogenation
- ATP + NAD+ → ADP + NADP+ + H+ in the system. NAD kinase;NAD(+) kinase (EC 2.7.1.23), encoded by WP_040313435.1.

NAD/NADP-NADH/NADPH cytosolic interconversion (yeast)
- ATP + NAD+ → ADP + NADP+ + H+ in the system. NAD kinase;NAD(+) kinase (EC 2.7.1.23), encoded by WP_040313435.1.

NAD/NADP-NADH/NADPH mitochondrial interconversion (yeast)
- ATP + NAD+ → ADP + NADP+ + H+ in the system. NAD kinase;NAD(+) kinase (EC 2.7.1.23), encoded by WP_040313435.1.

N-acetylglucosamine degradation II
- ATP + N-Acetyl-D-glucosamine → ADP + N-Acetyl-D-glucosamine 6-phosphate + H+ in the system. N-acetylglucosamine kinase;N-acetyl-D-glucosamine kinase (EC 2.7.1.59), encoded by BACPLE_RS06810 [WP_007560175.1] or BACPLE_RS09320 [WP_007561185.1] or BACPLE_RS14420 [WP_007563254.1].

1D-myo-inositol hexakisphosphate biosynthesis III (Spirodela polyrrhiza)
- D-glucose-6-phosphate → 1D-myo-inositol 3-monophosphate in the system. inositol-3-phosphate synthase;inositol-1-phosphate synthase;1L-inositol 1-phosphate synthase;myo-inositol-3-monophosphate synthase (EC 5.5.1.4), encoded by BACPLE_RS12235 [WP_007562374.1].

1D-myo-inositol hexakisphosphate biosynthesis IV (Dictyostelium)
- D-glucose-6-phosphate → 1D-myo-inositol 3-monophosphate in the system. inositol-3-phosphate synthase;inositol-1-phosphate synthase;1L-inositol 1-phosphate synthase;myo-inositol-3-monophosphate synthase (EC 5.5.1.4), encoded by BACPLE_RS12235 [WP_007562374.1].

di-myo-inositol phosphate biosynthesis
- D-glucose-6-phosphate → 1D-myo-inositol 3-monophosphate in the system. inositol-3-phosphate synthase;inositol-1-phosphate synthase;1L-inositol 1-phosphate synthase;myo-inositol-3-monophosphate synthase (EC 5.5.1.4), encoded by BACPLE_RS12235 [WP_007562374.1].

mycothiol biosynthesis
- D-glucose-6-phosphate → 1D-myo-inositol 3-monophosphate in the system. inositol-3-phosphate synthase;inositol-1-phosphate synthase;1L-inositol 1-phosphate synthase;myo-inositol-3-monophosphate synthase (EC 5.5.1.4), encoded by BACPLE_RS12235 [WP_007562374.1].

myo-inositol biosynthesis
- D-glucose-6-phosphate → 1D-myo-inositol 3-monophosphate in the system. inositol-3-phosphate synthase;inositol-1-phosphate synthase;1L-inositol 1-phosphate synthase;myo-inositol-3-monophosphate synthase (EC 5.5.1.4), encoded by BACPLE_RS12235 [WP_007562374.1].

phosphatidylinositol biosynthesis I (bacteria)
- D-glucose-6-phosphate → 1D-myo-inositol 3-monophosphate in the system. inositol-3-phosphate synthase;inositol-1-phosphate synthase;1L-inositol 1-phosphate synthase;myo-inositol-3-monophosphate synthase (EC 5.5.1.4), encoded by BACPLE_RS12235 [WP_007562374.1].

S-methyl-5'-thioadenosine degradation I
- S-methyl-5'-thioadenosine + H2O → adenine + 5-(methylsulfanyl)-alpha-D-ribose in the system. 5'-methylthioadenosine nucleosidase;MTA nucleosidase (EC 3.2.2.16), encoded by BACPLE_RS04865 [WP_007559430.1].

S-methyl-5'-thioadenosine degradation IV
- S-methyl-5'-thioadenosine + H2O → adenine + 5-(methylsulfanyl)-alpha-D-ribose in the system. 5'-methylthioadenosine nucleosidase;MTA nucleosidase (EC 3.2.2.16), encoded by BACPLE_RS04865 [WP_007559430.1].

crotonyl-CoA/ethylmalonyl-CoA/hydroxybutyryl-CoA cycle (engineered)
- (R)-methylmalonyl-CoA ⇌ succinyl-CoA in the system. methylmalonyl-CoA mutase (EC 5.4.99.2), encoded by mutA [WP_007562011.1] or scpA [WP_007562014.1].

formaldehyde oxidation VII (THF pathway)
- (-)CH2H4folate + NADP+ ⇌ 5-10-METHENYL-THF-GLU-N + NADPH in the system. NADP-dependent methylene tetrahydrofolate dehydrogenase;NADP+-dependent methylenetetrahydrofolate dehydrogenase;NADP-dependent methylenetetrahydrofolate dehydrogenase;5,10-methylenetetrahydrofolate:NADP+ oxidoreductase (EC 1.5.1.5), encoded by folD [WP_007561124.1].
- 5-10-METHENYL-THF-GLU-N + H2O ⇌ FORMYL-THF-GLU-N + H+ in the system. methenyl tetrahydrofolate cyclohydrolase;methenyltetrahydrofolate cyclohydrolase;5,10-methenyltetrahydrofolate 5-hydrolase (decyclizing);5,10-methenyl-tetrahydropteroyl-[gamma-Glu] 5-hydrolase (decyclizing) (EC 3.5.4.9), encoded by folD [WP_007561124.1].

L-histidine degradation III
- 5-10-METHENYL-THF-GLU-N + H2O ⇌ FORMYL-THF-GLU-N + H+ in the system. methenyl tetrahydrofolate cyclohydrolase;methenyltetrahydrofolate cyclohydrolase;5,10-methenyltetrahydrofolate 5-hydrolase (decyclizing);5,10-methenyl-tetrahydropteroyl-[gamma-Glu] 5-hydrolase (decyclizing) (EC 3.5.4.9), encoded by folD [WP_007561124.1].

tetrahydrofolate salvage from 5,10-methenyltetrahydrofolate
- 5-10-METHENYL-THF-GLU-N + H2O ⇌ FORMYL-THF-GLU-N + H+ in the system. methenyl tetrahydrofolate cyclohydrolase;methenyltetrahydrofolate cyclohydrolase;5,10-methenyltetrahydrofolate 5-hydrolase (decyclizing);5,10-methenyl-tetrahydropteroyl-[gamma-Glu] 5-hydrolase (decyclizing) (EC 3.5.4.9), encoded by folD [WP_007561124.1].

heparan sulfate degradation
- 4-deoxy-beta-L-erythro-hex-4-enopyranuronosyl-(1,4)-D-N-sulfoglucosamine + H2O → 4-deoxy-L-threo-hex-4-enopyranuronate + N-sulfo-D-glucosamine in the system. 4-deoxy-beta-L-erythro-hex-4-enopyranuronosyl-(1,4)-D-N-sulfoglucosamine hydrolase (EC 3.2.1.56), encoded by BACPLE_RS00160 [WP_007557727.1] or BACPLE_RS01190 [WP_007558102.1] or BACPLE_RS12910 [WP_007562688.1] or BACPLE_RS16920 [WP_040313366.1]. PMID 4730325.

ulvan degradation
- 4-deoxy-L-threo-hex-4-enopyranosiduronate-alpha-L-rhamnopyranose 3-sulfate + H2O → 4-deoxy-L-threo-hex-4-enopyranuronate + Rha3S in the system. oligo-ulvan beta-glucuronyl hydrolase, encoded by BACPLE_RS19845 [WP_007559724.1] or BACPLE_RS16525 [WP_007564052.1] or BACPLE_RS17030 [WP_007564220.1] or WP_040312745.1. PMID 24407291.

heparin degradation
- 4-deoxy-beta-L-erythro-hex-4-enopyranuronosyl-(1,4)-D-N-sulfoglucosamine 6-O-sulfate + H2O → 4-deoxy-L-threo-hex-4-enopyranuronate + N,6-O-disulfo-D-glucosamine in the system. 4-deoxy-beta-L-erythro-hex-4-enopyranuronosyl-(1,4)-D-N-sulfoglucosamine 6-O-sulfate hydrolase (EC 3.2.1.56), encoded by BACPLE_RS00160 [WP_007557727.1] or BACPLE_RS01190 [WP_007558102.1] or BACPLE_RS12910 [WP_007562688.1] or BACPLE_RS16920 [WP_040313366.1]. PMID 4730325.

D-mannose degradation
- D-mannose-6-phosphate ⇌ beta-D-fructofuranose 6-phosphate in the system. phosphomannose isomerase;mannose-6-phosphate isomerase (EC 5.3.1.8), encoded by BACPLE_RS13475 [WP_007562911.1].

mannitol biosynthesis
- D-mannose-6-phosphate ⇌ beta-D-fructofuranose 6-phosphate in the system. phosphomannose isomerase;mannose-6-phosphate isomerase (EC 5.3.1.8), encoded by BACPLE_RS13475 [WP_007562911.1].

mannitol degradation II
- D-mannose-6-phosphate ⇌ beta-D-fructofuranose 6-phosphate in the system. phosphomannose isomerase;mannose-6-phosphate isomerase (EC 5.3.1.8), encoded by BACPLE_RS13475 [WP_007562911.1].

androgen biosynthesis
- NADPH + H+ + testosterone → 17-beta-hydroxy-5-alpha-androstan-3-one + NADP+ in the system. testosterone 5alpha-reductase (EC 1.3.1.22), encoded by BACPLE_RS17805 [WP_040313449.1].

leukotriene biosynthesis
- leukotriene-D4 + H2O → leukotriene-E4 + glycine in the system. LTE4 dipeptidase;LTD4 dipeptidase 2 (EC 3.4.13.19), encoded by BACPLE_RS04540 [WP_007559349.1].